bin_010 (David-Lee86/min-com-choc): 5-methoxybenzimidazolyl adenosylcobamide biosynthesis from adenosylcobinamide-GDP
Organism: an organism or community that the file does not name
3 reactions and 6 genes.

- β-nicotinate D-ribonucleotide + 5-methoxybenzimidazole → 5-methoxybenzimidazole ribotide phosphate + nicotinate + H+ in the cytosol. RXN-19300, encoded by bin_010_contig8_89735_90784_-.
- adenosylcobinamide-GDP + 5-methoxybenzimidazole ribotide phosphate → Coα-[α-(5-methoxybenzimidazolyl)]-Coβ-adenosylcobamide 5'-phosphate + GMP + H+ in the cytosol. RXN-19304, encoded by bin_010_contig8_89043_89522_-.
- Coα-[α-(5-methoxybenzimidazolyl)]-Coβ-adenosylcobamide 5'-phosphate + H2O → Coα-[α-(5-methoxybenzimidazolyl)]-Coβ-adenosylcobamide + phosphate in the cytosol. RXN-19323, encoded by (bin_010_contig14_189209_189667_+) or (bin_010_contig8_83239_83475_+) or (bin_010_contig14_189736_189903_+) or (bin_010_contig8_82928_83308_+).

Genes: bin_010_contig14_189209_189667_+, bin_010_contig8_83239_83475_+, bin_010_contig14_189736_189903_+, bin_010_contig8_82928_83308_+, bin_010_contig8_89735_90784_-, bin_010_contig8_89043_89522_-